AGORA2 Ruminiclostridium thermocellum DSM 2360, a genome-scale metabolic model of Ruminiclostridium thermocellum DSM 2360: subsystems with one or two reactions

1. 4-oxalocrotonate tautomerase, EC 5.3.2.6
   2-Hydroxymuconate ⇌ 4-Oxalocrotonate  (cytosol)
   Genes: LQRI_RS07965
Subsystem: Benzoate degradation

1. 3-Hydroxypropionyl-CoA hydro-lyase
   3-hydroxypropanoyl-CoA(4-) ⇌ H2O + acryloyl-CoA(4-)  (cytosol)
   Genes: LQRI_RS11790
Subsystem: Carbon fixation pathways in prokaryotes

1. Acetyl Coenzyme A Acp Transacylase, EC 2.3.1.38
   acyl carrier protein + Acetyl-CoA ⇌ Acetyl-ACP + CoA  (cytosol)
   Genes: (LQRI_RS10685 or LQRI_RS06525 or LQRI_RS10695) and LQRI_RS06545
2. Malonyl Coenzyme A-Acp Transacylase, EC 2.3.1.85
   acyl carrier protein + Malonyl-CoA ⇌ CoA + Malonyl-[acyl-carrier protein]  (cytosol)
   Genes: LQRI_RS06530
Subsystem: Fatty acid oxidation

1. Alanyl Aminopeptidase (Cys-Gly), EC 3.4.11.1, 3.4.11.2, 3.4.11.23, 3.4.13.-, 3.4.13.18
   L-cysteinylglycine + H2O → L-cysteine + Glycine  (cytosol)
   Genes: LQRI_RS02370 or LQRI_RS06980 or LQRI_RS03635 or LQRI_RS14755
2. Gamma-glutamyltransferase, EC 2.3.2.2
   L-cysteinylglycine + L-glutamate → Reduced glutathione + H2O  (cytosol)
Subsystem: Glutathione metabolism

1. Acylamide aminohydrolase, EC 3.5.1.4
   Benzamide + H2O → benzoate + Ammonium  (cytosol)
   Genes: LQRI_RS15270
Subsystem: Aminobenzoate degradation

1. glucosyltransferase III (LPS core synthesis), EC 2.4.1.-
   glucosyl-galactosyl-glucosyl-inner core oligosaccharide lipid A + UDPglucose → glucosyl-glucosyl-galactosyl-glucosyl-inner core oligosaccharide lipid A + H+ + UDP  (cytosol)
   Genes: LQRI_RS04390
2. heptosyltransferase IV (LPS core synthesis), EC 2.4.1.56
   ADP-L-glycero-D-manno-heptose + glucosyl-glucosyl-galactosyl-glucosyl-inner core oligosaccharide lipid A → ADP + core oligosaccharide lipid A + H+  (cytosol)
   Genes: LQRI_RS05750
Subsystem: Lipopolysaccharide biosynthesis

1. glutamyl-tRNA reductase, EC 1.2.1.70
   L-Glutamyl-tRNA(Glu) + H+ + NADPH → L-Glutamate 1-semialdehyde + NADP+ + tRNA (Glu)  (cytosol)
   Genes: LQRI_RS00570
2. Glutamyl-tRNA synthetase, EC 6.1.1.17
   ATP + L-glutamate + tRNA (Glu) → AMP + L-Glutamyl-tRNA(Glu) + Diphosphate  (cytosol)
   Genes: LQRI_RS07995
Subsystem: tRNA Charging

1. GTP Cyclohydrolase I, EC 3.5.4.16
   GTP + H2O → 7,8-dihydroneopterin 3-triphosphate(4-) + Formate + H+  (cytosol)
   Genes: LQRI_RS14735
Subsystem: Tetrahydrobiopterin metabolism

1. Carboxylic Acid Dissociation, EC 4.2.1.1
   CO2 + H2O ⇌ H+ + Bicarbonate  (cytosol)
Subsystem: Miscellaneous

1. Nitrogenase, EC 1.19.6.1
   16 ATP + 8 Reduced ferredoxin + 16 H2O + 2 Nitrogen → 16 ADP + 8 Oxidized ferredoxin + 2 Hydrogen + 12 H+ + 4 Ammonium + 16 phosphate  (cytosol)
   Genes: LQRI_RS11915
Subsystem: Nitrogen metabolism

1. Inorganic Diphosphatase, EC 3.6.1.1
   H2O + Diphosphate → H+ + 2 phosphate  (cytosol)
   Genes: LQRI_RS09995
Subsystem: Oxidative phosphorylation

1. Superoxide Dismutase, EC 1.15.1.1
   2 H+ + 2 superoxide → Hydrogen peroxide + O2  (cytosol)
   Genes: LQRI_RS02860
2. hydrogen peroxide reductase (thioredoxin), EC 1.11.1.7
   Hydrogen peroxide + Reduced thioredoxin → 2 H2O + Oxidized thioredoxin  (cytosol)
   Genes: LQRI_RS09445
Subsystem: ROS detoxification

1. DTDPglucose 4, 6-Dehydratase, EC 4.2.1.46
   dTDP-glucose(2-) → dTDP-4-dehydro-6-deoxy-alpha-D-glucose(2-) + H2O  (cytosol)
   Genes: LQRI_RS05745
Subsystem: Nucleotide sugar metabolism

1. UDPglucoseNAD+ oxidoreductase, EC 1.1.1.22
   H2O + 2 NAD+ + UDPglucose ⇌ 3 H+ + 2 NADH + UDP-D-glucuronate  (cytosol)
Subsystem: Pentose and glucuronate interconversions